Generated from BioCyc Pathway/Genome Database (bernardnguyen/RetSynth): Reactions with no subsystem (part 22 of 43)
Organism: an organism or community that the file does not name
8972 reactions and 2146 genes.

4557. ATP:guanidinoethyyl-methyl-phosphate phosphotransferase, EC 2.7.3.7
   guanidinoethyl methyl phosphate + ATP <=> H+ + N'-phosphoguanidinoethyl methyl phosphate + ADP  (CCO-CYTOSOL)

4558. RXN-17393[CCI-PERI-BAC-GN]-CPD-18807//CPD-18808/CPD-18806.48., EC 4.2.2.n2
   a nascent peptidoglycan (meso-DAP containing) => a nascent peptidoglycan (meso-DAP containing) with GlcNAc terminus + a mature peptidoglycan strand with 1,6-anhydro-MurNAc terminus  (CCI-PERI-BAC-GN)
   Genes: b1097

4559. RXN-17393[CCO-PERI-BAC]-CPD-18807//CPD-18808/CPD-18806.45., EC 4.2.2.n2
   a nascent peptidoglycan (meso-DAP containing) => a nascent peptidoglycan (meso-DAP containing) with GlcNAc terminus + a mature peptidoglycan strand with 1,6-anhydro-MurNAc terminus  (CCO-PERI-BAC)

4560. transport of cystine
   Cystine [CCO-CYTOSOL] => Cystine [CCO-PERI-BAC]
   Genes: b3943

4561. RXN-16897
   tirandamycin C + oxygen + NADPH + H+ <=> tirandamycin F + H2O + NADP+  (CCO-CYTOSOL)

4562. RXN-16896
   tirandamycin F + oxygen + NADPH + H+ <=> tirandamycin E + H2O + NADP+  (CCO-CYTOSOL)

4563. RXN-15948, EC 5.1.1.-
   trans-4-hydroxy-L-proline betaine <=> cis-4-hydroxy-D-proline betaine  (CCO-CYTOSOL)
   Genes: (G-34649) or (G-34648)

4564. 2.4.1.188-RXN
   UDP-alpha-D-glucose + N-acetyl-alpha-D-glucosaminyl-diphospho-ditrans,octacis-undecaprenol => beta-D-glucosyl-(1->4)-N-acetyl-alpha-D-glucosaminyl-diphospho-ditrans,octacis-undecaprenol + UDP + H+  (CCO-CYTOSOL)

4565. RXN-14597-CPD-15452/WATER//CPD-9249/CPD-12045.36., EC 3.2.1.195
   ginsenoside Rc + H2O => ginsenoside Rd + alpha-L-arabinofuranose  (CCO-CYTOSOL)
   Genes: () or ()

4566. RXN-14597-CPD-15452/WATER//CPD-9249/CPD-12046.36., EC 3.2.1.195
   ginsenoside Rc + H2O => ginsenoside Rd + beta-L-arabinofuranose  (CCO-CYTOSOL)
   Genes: () or ()

4567. RXN-14597, EC 3.2.1.195
   ginsenoside Rc + H2O => ginsenoside Rd + L-Arabinofuranose  (CCO-CYTOSOL)
   Genes: () or ()

4568. hydrogen peroxide transport via diffusion (external)
   hydrogen peroxide [CCO-PERI-BAC] <=> hydrogen peroxide [CCO-CYTOSOL]

4569. ATP:farnesyl-diphosphate phosphotransferase, EC 2.7.4.18
   (2E,6E)-farnesyl diphosphate + ATP <=> farnesyl triphosphate + ADP  (CCO-CYTOSOL)

4570. RXN-13709-4-METHYL-824-CHOLESTADIENOL/NADH/OXYGEN-MOLECULE/PROTON//CPD-4702/NAD/WATER.76., EC 1.14.13.72
   4alpha-methyl-zymosterol + 3 NADH + 3 oxygen + 2 H+ => 4alpha-carboxy-5alpha-cholesta-8,24-dien-3beta-ol + 3 NAD+ + 4 H2O  (CCO-CYTOSOL)
   Genes: (YGR060W) or (HS00650)

4571. RXN-13926-CPD-4702/NAD//CPD-4581/CARBON-DIOXIDE/NADH.43., EC 1.1.1.170
   4alpha-carboxy-5alpha-cholesta-8,24-dien-3beta-ol + NAD+ <=> 5alpha-cholesta-8,24-dien-3-one + CO2 + NADH  (CCO-CYTOSOL)

4572. RXN-13926-CPD-4702/NADP//CPD-4581/CARBON-DIOXIDE/NADPH.45., EC 1.1.1.170
   4alpha-carboxy-5alpha-cholesta-8,24-dien-3beta-ol + NADP+ <=> 5alpha-cholesta-8,24-dien-3-one + CO2 + NADPH  (CCO-CYTOSOL)

4573. RXN-13709-4-METHYL-824-CHOLESTADIENOL/NADPH/OXYGEN-MOLECULE/PROTON//CPD-4702/NADP/WATER.78., EC 1.14.13.72
   4alpha-methyl-zymosterol + 3 NADPH + 3 oxygen + 2 H+ => 4alpha-carboxy-5alpha-cholesta-8,24-dien-3beta-ol + 3 NADP+ + 4 H2O  (CCO-CYTOSOL)
   Genes: (YGR060W) or (HS00650)

4574. 3.1.4.13-RXN
   a serine phosphoethanolamine + H2O => O-phosphoethanolamine + serine + H+  (CCO-CYTOSOL)

4575. 2.4.1.209-RXN
   UDP-alpha-D-glucose + cis-p-coumarate => UDP + 4'-O-beta-D-glucosyl-cis-p-coumarate + H+  (CCO-CYTOSOL)

4576. RXN-14618-CPD-9250/WATER//CPD-15460/ALPHA-GLUCOSE.40., EC 3.2.1.191
   ginsenoside Rb1 + 2 H2O => gypenoside LXXV + 2 alpha-D-glucopyranose  (CCO-CYTOSOL)
   Genes: G-17628

4577. RXN-14618-CPD-9250/WATER//CPD-15460/GLC.30., EC 3.2.1.191
   ginsenoside Rb1 + 2 H2O => gypenoside LXXV + 2 beta-D-glucopyranose  (CCO-CYTOSOL)
   Genes: G-17628

4578. RXN-8557, EC 4.2.3.-
   (2E,6E)-farnesyl diphosphate => guaia-6,9-diene + diphosphate  (CCO-CYTOSOL)
   Genes: AG4

4579. RXN-16459, EC 3.5.99.-
   4-hydroxybenzoate 1-phenylethylidene + H2O => 4-hydroxybenzoate + acetophenone hydrazone + H+  (CCO-CYTOSOL)
   Genes: G-43906

4580. Rifamycin-B:oxygen oxidoreductase, EC 1.10.3.6
   2 H+ + oxygen + rifamycin B => hydrogen peroxide + rifamycin-O  (CCO-CYTOSOL)

4581. 3.1.6.12-RXN
   [chondroitin]-4-O-sulfo-N-acetylgalactosamine + H2O => [chondroitin]-N-acetyl-galactosamine + sulfate + H+  (CCO-CYTOSOL)
   Genes: HS03665

4582. RXN-8090, EC 1.2.3.9
   1-naphthaldehyde + oxygen + H2O => H+ + 1-naphthoate + hydrogen peroxide  (CCO-CYTOSOL)
   Genes: (AT3G43600) or (AT2G27150) or (HS06489) or (G-11422) or (G-11423) or (G-11424) or (G-11425) or (G-11426)

4583. RXN-13750-FADH2/NADP//FAD/NADPH/PROTON.29., EC 1.5.1.45
   FADH2 + NADP+ <=> FAD + NADPH + 2 H+  (CCO-CYTOSOL)

4584. CDPDIGLYPYPHOSPHA-RXN-CPD-12814/WATER//CPD0-1423/CMP/PROTON.38., EC 3.6.1.26
   CDP-1,2-dioctadecanoylglycerol + H2O => 1-stearoyl-2-stearoyl-sn-glycerol 3-phosphate + CMP + 2 H+  (CCO-CYTOSOL)
   Genes: b3918

4585. CDPDIGLYPYPHOSPHA-RXN-CPD-12815/WATER//CPD0-1422/CMP/PROTON.38., EC 3.6.1.26
   CDP-1,2-dipalmitoylglycerol + H2O => dipalmitoyl phosphatidate + CMP + 2 H+  (CCO-CYTOSOL)
   Genes: b3918

4586. CDPDIGLYPYPHOSPHA-RXN-CPD-18358/WATER//CPD-18350/CMP/PROTON.38., EC 3.6.1.26
   CDP-1-palmitoyl-2-palmitoleoylglycerol + H2O => 1-palmitoyl-2-palmitoleoyl phosphatidate + CMP + 2 H+  (CCO-CYTOSOL)
   Genes: b3918

4587. CDPDIGLYPYPHOSPHA-RXN-CPD-18387/WATER//CPD-18380/CMP/PROTON.38., EC 3.6.1.26
   CDP-1-myristoyl-2-palmitoleoylglycerol + H2O => 1-myristoyl-2-palmitoleoyl phosphatidate + CMP + 2 H+  (CCO-CYTOSOL)
   Genes: b3918

4588. CDPDIGLYPYPHOSPHA-RXN-CPD-18388/WATER//CPD0-1425/CMP/PROTON.38., EC 3.6.1.26
   CDP-1,2-dimyristoylglycerol + H2O => dimyristoyl phosphatidate + CMP + 2 H+  (CCO-CYTOSOL)
   Genes: b3918

4589. CDPDIGLYPYPHOSPHA-RXN-CPD-18391/WATER//CPD-18390/CMP/PROTON.38., EC 3.6.1.26
   CDP-1-palmitoyl-2-myristoylglycerol + H2O => 1-palmitoyl-2-myristoyl phosphatidate + CMP + 2 H+  (CCO-CYTOSOL)
   Genes: b3918

4590. ABC-42-RXN-CPD-15629/ATP/WATER//CPD-15629/ADP/Pi/PROTON.45.
   aldehydo-D-allose [CCO-PERI-BAC] + ATP [CCO-CYTOSOL] + H2O [CCO-CYTOSOL] => aldehydo-D-allose [CCO-CYTOSOL] + ADP [CCO-CYTOSOL] + phosphate [CCO-CYTOSOL] + H+ [CCO-CYTOSOL]
   Genes: b4087 and b4086 and b4088

4591. RXN-14747-CPD-15627//CPD-15629.21.
   alpha-D-allopyranose <=> aldehydo-D-allose  (CCO-CYTOSOL)

4592. RXN-14747-CPD-15628//CPD-15629.21.
   beta-D-allopyranose <=> aldehydo-D-allose  (CCO-CYTOSOL)

4593. RXN-14747
   D-allopyranose <=> aldehydo-D-allose  (CCO-CYTOSOL)

4594. ABC-42-RXN-CPD-15628/ATP/WATER//CPD-15628/ADP/Pi/PROTON.45.
   beta-D-allopyranose [CCO-PERI-BAC] + ATP [CCO-CYTOSOL] + H2O [CCO-CYTOSOL] => beta-D-allopyranose [CCO-CYTOSOL] + ADP [CCO-CYTOSOL] + phosphate [CCO-CYTOSOL] + H+ [CCO-CYTOSOL]
   Genes: b4087 and b4086 and b4088

4595. RXN-14114-CPD0-2485//CPD-15628.21.
   beta-D-galactofuranose <=> beta-D-allopyranose  (CCO-CYTOSOL)

4596. RXN-15710, EC 5.4.99.62
   beta-D-allopyranose <=> beta-D-allofuranose  (CCO-CYTOSOL)

4597. ABC-42-RXN-CPD-15627/ATP/WATER//CPD-15627/ADP/Pi/PROTON.45.
   alpha-D-allopyranose [CCO-PERI-BAC] + ATP [CCO-CYTOSOL] + H2O [CCO-CYTOSOL] => alpha-D-allopyranose [CCO-CYTOSOL] + ADP [CCO-CYTOSOL] + phosphate [CCO-CYTOSOL] + H+ [CCO-CYTOSOL]
   Genes: b4087 and b4086 and b4088

4598. RXN-14114-CPD0-2485//CPD-15627.21.
   beta-D-galactofuranose <=> alpha-D-allopyranose  (CCO-CYTOSOL)

4599. ABC-42-RXN-CPD-16934/ATP/WATER//CPD-16934/ADP/Pi/PROTON.45.
   beta-D-allofuranose [CCO-PERI-BAC] + ATP [CCO-CYTOSOL] + H2O [CCO-CYTOSOL] => beta-D-allofuranose [CCO-CYTOSOL] + ADP [CCO-CYTOSOL] + phosphate [CCO-CYTOSOL] + H+ [CCO-CYTOSOL]
   Genes: b4087 and b4086 and b4088

4600. ABC-42-RXN-CPD-16933/ATP/WATER//CPD-16933/ADP/Pi/PROTON.45.
   alpha-D-allofuranose [CCO-PERI-BAC] + ATP [CCO-CYTOSOL] + H2O [CCO-CYTOSOL] => alpha-D-allofuranose [CCO-CYTOSOL] + ADP [CCO-CYTOSOL] + phosphate [CCO-CYTOSOL] + H+ [CCO-CYTOSOL]
   Genes: b4087 and b4086 and b4088

4601. Rv3378c, EC 3.1.7.9
   tuberculosinyl diphosphate + H2O => (13S)-isotuberculosinol + diphosphate  (CCO-CYTOSOL)
   Genes: Rv3378c

4602. 3.2.1.106-RXN-CPD-13936/WATER//CPD-13937/ALPHA-GLUCOSE.41.
   Glc3Man9GlcNAc2 + H2O => Glc2Man9GlcNAc2 + alpha-D-glucopyranose  (CCO-CYTOSOL)
   Genes: YGL027C

4603. 3.2.1.106-RXN-CPD-13936/WATER//CPD-13937/GLC.31.
   Glc3Man9GlcNAc2 + H2O => Glc2Man9GlcNAc2 + beta-D-glucopyranose  (CCO-CYTOSOL)
   Genes: YGL027C

4604. 3.2.1.106-RXN
   Glc3Man9GlcNAc2 + H2O => Glc2Man9GlcNAc2 + D-glucopyranose  (CCO-CYTOSOL)
   Genes: YGL027C

4605. RXN-15072, EC 1.1.1.-
   tylosin + NADPH + H+ => relomycin + NADP+  (CCO-CYTOSOL)

4606. HISt2
   2 L-histidine [CCO-OUT] + 2 H+ [CCO-OUT] <=> 2 L-histidine [CCO-IN] + 2 H+ [CCO-IN]

4607. SERt2
   H+ [CCO-PERI-BAC] + L-serine [CCO-PERI-BAC] => H+ [CCO-CYTOSOL] + L-serine [CCO-CYTOSOL]
   Genes: (b3116) or (b2796)

4608. (2E,6E)-farnesyl-diphosphate diphosphate-lyase (cyclizing, gamma-muurolene-forming), EC 4.2.3.126
   (2E,6E)-farnesyl diphosphate => (+)-gamma-muurolene + diphosphate  (CCO-CYTOSOL)

4609. SECONDARY-ALCOHOL-OXIDASE-RXN-CPD-18995/OXYGEN-MOLECULE//CPD-18988/HYDROGEN-PEROXIDE.55., EC 1.1.3.18
   2-octanol + oxygen => 2-octanone + hydrogen peroxide  (CCO-CYTOSOL)

4610. SECONDARY-ALCOHOL-OXIDASE-RXN-CPD-18993/OXYGEN-MOLECULE//CPD-13223/HYDROGEN-PEROXIDE.55., EC 1.1.3.18
   2-hexanol + oxygen => hexan-3-one + hydrogen peroxide  (CCO-CYTOSOL)

4611. SECONDARY-ALCOHOL-OXIDASE-RXN-CPD-12749/OXYGEN-MOLECULE//CPD-18990/HYDROGEN-PEROXIDE.55., EC 1.1.3.18
   2-decanol + oxygen => 2-decanone + hydrogen peroxide  (CCO-CYTOSOL)

4612. 2.4.1.26-RXN
   UDP-alpha-D-glucose + 5-hydroxymethylcytosine in DNA => UDP + alpha-glucosyl-hydroxymethylcytosine in DNA + H+  (CCO-CYTOSOL)

4613. GTP diphosphohydrolase, EC 3.6.1.5
   GTP + 2 H2O => GMP + 2 phosphate + 2 H+  (CCO-CYTOSOL)
   Genes: (HS00665) or (HS06471) or (BSU30630) or (YER005W) or (G-14687) or (G-14688) or (G-14689)

4614. (2E,6E)-farnesyl-diphosphate diphosphate-lyase (7-epi-sesquithujene-forming), EC 4.2.3.102
   (2E,6E)-farnesyl diphosphate => sesquithujene + diphosphate  (CCO-CYTOSOL)
   Genes: G-15155

4615. L-threonate 3-dehydrogenase, EC 1.1.1.129
   NAD+ + L-threonate <=> H+ + NADH + 3-dehydro-L-threonate  (CCO-CYTOSOL)

4616. 1,2-diacyl-3-beta-D-galactosyl-sn-glycerol acylhydrolase, EC 3.1.1.26
   a 1,2-diacyl-3-O-(beta-D-galactopyranosyl)-sn-glycerol + 2 H2O => 2 a carboxylate + 3-beta-D-galactosyl-sn-glycerol + 2 H+  (CCO-CYTOSOL)

4617. (3S)-2,3-epoxy-2,3-dihydrosqualene mutase [cyclizing, (17Z)-protosta-17(20),24-dien-3beta-ol-forming], EC 5.4.99.32
   (3S)-2,3-epoxy-2,3-dihydrosqualene <=> (17Z)-protosta-17(20),24-dien-3beta-ol  (CCO-CYTOSOL)
   Genes: AFUA_4G14770

4618. RXN-14690-NADPH/PROTON/OXYGEN-MOLECULE//NADP/WATER.41., EC 1.6.3.2
   2 NADPH + 2 H+ + oxygen => 2 NADP+ + 2 H2O  (CCO-CYTOSOL)

4619. 5-Dehydro-D-gluconate transport via proton symport, reversible (periplasm)
   H+ [CCO-PERI-BAC] + 5-dehydro-D-gluconate [CCO-PERI-BAC] => 5-dehydro-D-gluconate [CCO-CYTOSOL] + H+ [CCO-CYTOSOL]
   Genes: b4265

4620. 23S rRNA pseudouridine955/2504/2580 synthase, EC 5.4.99.24
   uridine955/2504/2580 in 23S rRNA => a pseudouridine955/2504/2580 in 23S rRNA  (CCO-CYTOSOL)
   Genes: b1086

4621. 2.4.1.95-RXN
   2 bilirubin-glucuronoside <=> bilirubin-bisglucuronoside + bilirubin  (CCO-CYTOSOL)

4622. Bilirubin:oxygen oxidoreductase, EC 1.3.3.5
   2 bilirubin + oxygen => 2 biliverdin-IX-alpha + 2 H2O  (CCO-CYTOSOL)

4623. RXN-9145
   validone + ATP => H+ + validone 7-phosphate + ADP  (CCO-CYTOSOL)
   Genes: G-10505

4624. 3.2.1.24-RXN
   an alpha-D-mannoside + H2O => alpha-D-mannopyranose + a non glycosylated sugar acceptor  (CCO-CYTOSOL)
   Genes: HS03629

4625. Dimethyl sulfoxide transport via diffusion (extracellular to periplasm)
   dimethyl sulfoxide [CCO-PERI-BAC] <=> dimethyl sulfoxide [CCO-CYTOSOL]

4626. Limonoate-D-ring-lactone lactonohydrolase, EC 3.1.1.36
   limonin + 2 H2O => 2 H+ + limonoate  (CCO-CYTOSOL)

4627. 5,6beta-epoxy-5beta-cholestan-3beta-ol hydrolase, EC 3.3.2.11
   5,6-beta-epoxy-5-beta-cholestan-3-beta-ol + H2O <=> cholestane-3-beta-5-alpha,6-beta-triol  (CCO-CYTOSOL)

4628. 5,6alpha-epoxy-5alpha-cholestan-3beta-ol hydrolase, EC 3.3.2.11
   5,6-alpha-epoxy-5-alpha-cholestan-3-beta-ol + H2O <=> cholestane-3-beta-5-alpha,6-beta-triol  (CCO-CYTOSOL)

4629. 2.4.99.5-RXN
   a 1,2-diacyl-3-O-(beta-D-galactopyranosyl)-sn-glycerol + CMP-N-acetyl-beta-neuraminate <=> a 1,2-diacyl-3-[3-(N-acetyl-alpha-D-neuraminyl)-beta-D-galactosyl]-sn-glycerol + CMP  (CCO-CYTOSOL)

4630. RXN-14258
   C30 botryococcene + S-adenosyl-L-methionine => isoshowacene + S-adenosyl-L-homocysteine + H+  (CCO-CYTOSOL)

4631. RXN-14259
   isoshowacene + S-adenosyl-L-methionine => 3,20-dimethyl-1,2,21,22-tetradehydro-2,3,20,21-tetrahydrobotryococcene + S-adenosyl-L-homocysteine + H+  (CCO-CYTOSOL)

4632. (+)-columbianetin,NADPH:oxygen oxidoreductase, EC 1.14.13.115
   (+)-columbianetin + NADPH + oxygen + H+ => angelicin + acetone + NADP+ + 2 H2O  (CCO-CYTOSOL)
   Genes: G-11987

4633. geosmin synthase, EC 4.1.99.16
   (1E,4S,5E,7R)-germacra-1(10),5-dien-11-ol + H2O <=> (-)-geosmin + acetone  (CCO-CYTOSOL)

4634. 3.2.1.49-RXN[CCO-LYS-LUM]-Core6/WATER//CPD-3604/D-Gal-NAc--Glycoproteins.60.
   N-acetyl-beta-D-glucosaminyl-(1->6)-N-acetyl-alpha-D-galactosaminyl-[glycoprotein] + H2O => N-acetyl-alpha-D-galactosamine + N-acetyl-alpha-D-galactosalaminyl-[glycoprotein]  (CCO-LYS-LUM)
   Genes: HS01993

4635. 3.2.1.49-RXN[CCO-CYTOSOL]-Core6/WATER//CPD-3604/D-Gal-NAc--Glycoproteins.60.
   N-acetyl-beta-D-glucosaminyl-(1->6)-N-acetyl-alpha-D-galactosaminyl-[glycoprotein] + H2O => N-acetyl-alpha-D-galactosamine + N-acetyl-alpha-D-galactosalaminyl-[glycoprotein]  (CCO-CYTOSOL)
   Genes: HS01993

4636. 2.7.1.157-RXN
   ATP + N-acetyl-alpha-D-galactosamine <=> H+ + ADP + N-acetyl-alpha-D-galactosamine 1-phosphate  (CCO-CYTOSOL)
   Genes: G-10579

4637. 3.1.1.58-RXN
   N-acetyl-alpha-D-galactosalaminyl-[glycoprotein] + H2O => alpha-D-galactosamine-[glycoprotein] + acetate  (CCO-CYTOSOL)

4638. 1.7.1.12-RXN-2-ACETAMIDOFLUORENE/NAD/WATER//N-HYDROXY-2-ACETAMIDOFLUORENE/NADH/PROTON.73.
   2-acetamidofluorene + NAD+ + H2O <=> N-hydroxy-2-acetamidofluorene + NADH + H+  (CCO-CYTOSOL)

4639. 1.7.1.12-RXN-2-ACETAMIDOFLUORENE/NADP/WATER//N-HYDROXY-2-ACETAMIDOFLUORENE/NADPH/PROTON.75.
   2-acetamidofluorene + NADP+ + H2O <=> N-hydroxy-2-acetamidofluorene + NADPH + H+  (CCO-CYTOSOL)

4640. Columbamine:oxygen oxidoreductase (cyclizing), EC 1.21.3.2
   oxygen + 2 columbamine => 2 H2O + 2 berberine  (CCO-CYTOSOL)

4641. RXN-10953, EC 3.1.3.25
   1D-myo-inositol 5-monophosphate + H2O => myo-inositol + phosphate  (CCO-CYTOSOL)
   Genes: (HS02567) or (HS06822) or (HS05783)

4642. 3-fluorocatechol:oxygen 1,2-oxidoreductase
   3-fluorocatechol + oxygen => 2-fluoromuconate + 2 H+  (CCO-CYTOSOL)
   Genes: G-11224

4643. 3.6.3.10-RXN
   ATP [CCO-IN] + H2O [CCO-IN] + H+ [CCO-IN] + K+ [CCO-OUT] => ADP [CCO-IN] + phosphate [CCO-IN] + H+ [CCO-IN] + K+ [CCO-IN] + H+ [CCO-IN]

4644. RXN-15164, EC 2.7.1.191
   an [HPr protein]-Npi-phospho-L-histidine [CCO-IN] + alpha-D-mannopyranose [CCO-OUT] => alpha-D-mannopyranose 6-phosphate [CCO-IN] + an [HPr]-L-histidine [CCO-IN]

4645. 4-methyl-5-(2-hydroxyethyl)-thiazole transport
   5-(2-hydroxyethyl)-4-methylthiazole [CCO-PERI-BAC] => 5-(2-hydroxyethyl)-4-methylthiazole [CCO-CYTOSOL]

4646. Thiamin:beta 2-methyl-4-aminopyrimidine-5-methenyltransferase, EC 2.5.1.2
   thiamine + pyridine <=> heteropyrithiamine + 5-(2-hydroxyethyl)-4-methylthiazole  (CCO-CYTOSOL)
   Genes: G-14650

4647. RXN-13409, EC 4.2.3.-
   (2E,6E)-farnesyl diphosphate => (+)-selina-4,11-diene + diphosphate  (CCO-CYTOSOL)
   Genes: G-15176

4648. 3.6.3.28-RXN
   phosphonate [CCO-EXTRACELLULAR] + ATP [CCO-CYTOSOL] + H2O [CCO-CYTOSOL] <=> phosphonate [CCO-CYTOSOL] + ADP [CCO-CYTOSOL] + phosphate [CCO-CYTOSOL] + H+ [CCO-CYTOSOL]

4649. 1.20.1.1-RXN
   phosphonate + H2O + NAD+ => phosphate + NADH + H+  (CCO-CYTOSOL)
   Genes: G-12278

4650. RXN-15181, EC 2.7.1.196
   an [HPr protein]-Npi-phospho-L-histidine [CCO-IN] + alpha-chitobiose [CCO-OUT] => alpha-chitobiose 6'-phosphate [CCO-IN] + an [HPr]-L-histidine [CCO-IN]

4651. ATP:macrolide 2'-O-phosphotransferase, EC 2.7.1.136
   oleandomycin + ATP <=> H+ + oleandomycin 2'-O-phosphate + ADP  (CCO-CYTOSOL)

4652. Tannin acylhydrolase, EC 3.1.1.20
   H2O + digallate => H+ + 2 gallate  (CCO-CYTOSOL)
   Genes: () or (G-12718)

4653. albendazole,NADPH:oxygen oxidoreductase (sulfoxide-forming), EC 1.14.13.32
   albendazole + oxygen + NADPH + H+ => albendazole s-oxide + H2O + NADP+  (CCO-CYTOSOL)
   Genes: HS08544

4654. RXN-13432, EC 1.14.13.158
   amorpha-4,11-diene + 3 oxygen + 3 NADPH + 2 H+ => artemisinate + 3 NADP+ + 4 H2O  (CCO-CYTOSOL)
   Genes: G-9424

4655. RXN0-5210, EC 2.4.1.-
   octyl alpha-D-glucopyranoside + UDP-alpha-D-galactofuranose => H+ + octyl beta-1,6-D-galactofuranosyl-alpha-D-glucopyranoside + UDP  (CCO-CYTOSOL)
   Genes: b2034

4656. TRANS-RXN-237-CPD0-1049//CPD0-1049.21.
   octyl beta-1,6-D-galactofuranosyl-alpha-D-glucopyranoside [CCO-CYTOSOL] => octyl beta-1,6-D-galactofuranosyl-alpha-D-glucopyranoside [CCO-EXTRACELLULAR]
   Genes: b0641 and b0054 and b4261 and b3201 and b4262 and b3199 and b3200

4657. 3.6.3.39-RXN-CPD0-1049/ATP/WATER//CPD0-1049/ADP/Pi/PROTON.45.
   octyl beta-1,6-D-galactofuranosyl-alpha-D-glucopyranoside [CCO-CYTOSOL] + ATP [CCO-CYTOSOL] + H2O [CCO-CYTOSOL] => octyl beta-1,6-D-galactofuranosyl-alpha-D-glucopyranoside [CCO-PERI-BAC] + ADP [CCO-CYTOSOL] + phosphate [CCO-CYTOSOL] + H+ [CCO-CYTOSOL]
   Genes: b0914

4658. TRANS-RXN0-531-CPD0-1049//CPD0-1049.21.
   octyl beta-1,6-D-galactofuranosyl-alpha-D-glucopyranoside [CCO-PERI-BAC] => octyl beta-1,6-D-galactofuranosyl-alpha-D-glucopyranoside [CCO-EXTRACELLULAR]

4659. RXN-8731-CPD-16473/WATER//BETA-D-GAL-1-3-D-GLCNAC/Alpha-lactose.55., EC 3.2.1.140
   lacto-N-tetraose + H2O => beta-D-galactopyranosyl-(1->3)-N-acetyl-D-glucosamine + alpha-lactose  (CCO-CYTOSOL)

4660. RXN-17516, EC 2.4.1.341
   GDP-beta-L-colitose + beta-D-galactopyranosyl-(1->3)-N-acetyl-D-glucosamine => alpha-L-colitosyl-(1->2)-beta-D-galactosyl-(1->3)-N-acetyl-D-glucosamine + GDP + H+  (CCO-CYTOSOL)
   Genes: G2583_2558

4661. RXN-8731-CPD-16473/WATER//BETA-D-GAL-1-3-D-GLCNAC/CPD-15971.51., EC 3.2.1.140
   lacto-N-tetraose + H2O => beta-D-galactopyranosyl-(1->3)-N-acetyl-D-glucosamine + beta-lactose  (CCO-CYTOSOL)

4662. Oligosaccharide lacto-N-biosylhydrolase, EC 3.2.1.140
   lacto-N-tetraose + H2O => beta-D-galactopyranosyl-(1->3)-N-acetyl-D-glucosamine + lactose  (CCO-CYTOSOL)

4663. RXN-14340, EC 3.1.6.19
   an (R)-secondary-alkyl sulfate ester + H2O => an (S)-secondary alcohol + sulfate + H+  (CCO-CYTOSOL)

4664. 3,4-dihydroxy-L-phenylalanine:oxygen oxidoreductase (deaminating), EC 1.13.12.15
   2 L-dopa + oxygen => 2 3,4-dihydroxyphenylpyruvate + 2 ammonium  (CCO-CYTOSOL)

4665. Methane Transport
   methane [CCO-CYTOSOL] => methane [CCO-PERI-BAC]

4666. (-)-ent-copalol synthase, EC 3.1.7.-
   (-)-ent-copalyl diphosphate + H2O <=> (-)-ent-copalol + diphosphate  (CCO-CYTOSOL)

4667. 1-(4-Amino-2-methylpyrimid-5-ylmethyl)-3-(beta-hydroxyethyl)-2-, EC 3.5.4.20
   1-(4-amino-2-methylpyrimid-5-ylmethyl)-3-(beta-hydroxyethyl)-2-methylpyridinium + H2O + H+ <=> 1-(4-hydroxy-2-methylpyrimid-5-ylmethyl)-3-(beta-hydroxyethyl)-2-methylpyridinium + ammonium  (CCO-CYTOSOL)

4668. Ammonia transport via diffusion
   ammonia [CCO-PERI-BAC] <=> ammonia [CCO-CYTOSOL]

4669. RXN-15720
   pravastatin lactone + H2O => pravastatin acid + H+  (CCO-CYTOSOL)

4670. RXN0-5395-3-BETA-D-GLUCOSYLGLUCOSE/WATER//ALPHA-GLUCOSE.46., EC 3.2.1.-
   nigerose + H2O => 2 alpha-D-glucopyranose  (CCO-CYTOSOL)
   Genes: b3080

4671. RXN0-5395-3-BETA-D-GLUCOSYLGLUCOSE/WATER//GLC.36., EC 3.2.1.-
   nigerose + H2O => 2 beta-D-glucopyranose  (CCO-CYTOSOL)
   Genes: b3080

4672. RXN0-5395, EC 3.2.1.-
   nigerose + H2O => 2 D-glucopyranose  (CCO-CYTOSOL)
   Genes: b3080

4673. 2.7.8.10-RXN
   sphingosine + CDP-choline <=> H+ + sphingosylphosphorylcholine + CMP  (CCO-CYTOSOL)

4674. Glycyrrhizinate glucuronosylhydrolase, EC 3.2.1.128
   H2O + glycyrrhizin => glycyrrhetinate + 1,2-beta-D-glucosyluronate-D-glucuronate  (CCO-CYTOSOL)

4675. 1.1.1.217-RXN
   NADP+ + benzyl (2r,3s)-2-methyl-3-hydroxybutanoate <=> H+ + NADPH + benzyl-2-methyl-3-oxobutanoate  (CCO-CYTOSOL)

4676. 4.1.1.76-RXN
   2-aryl-2-methylmalonate + H+ <=> CO2 + 2-arylpropanoate  (CCO-CYTOSOL)

4677. R108-RXN-CPD-88/WATER//CPD-11855.24.
   2-oxo-4-carboxypent-4-enoate + H2O <=> (R)-4-hydroxy-4-methyl-2-oxoglutarate  (CCO-CYTOSOL)

4678. Guanine ion-coupled transport
   guanine [CCO-PERI-BAC] => guanine [CCO-CYTOSOL]
   Genes: (b4464) or (b4064)

4679. (R)-Mevalonate:NAD+ oxidoreductase, EC 1.1.1.32
   (R)-mevalonate + NAD+ <=> mevaldate + NADH + H+  (CCO-CYTOSOL)

4680. (R)-Mevalonate:NADP+ oxidoreductase, EC 1.1.1.33
   (R)-mevalonate + NADP+ <=> mevaldate + NADPH + H+  (CCO-CYTOSOL)

4681. ATP:guanidoacetate N-phosphotransferase, EC 2.7.3.1
   guanidinoacetate + ATP <=> H+ + guanidinoacetate-phosphate + ADP  (CCO-CYTOSOL)
   Genes: G-17961 and G-17960

4682. RXN-17247
   C30 mycocerosate + ATP + H+ <=> C30 mycocerosyl-adenylate + diphosphate  (CCO-CYTOSOL)
   Genes: Mb2966

4683. RXN-17248
   C35-phenolphthiocerol A + 2 C30 mycocerosyl-adenylate <=> C95-dimycocerosyl phenolphthiocerol + 2 AMP + 2 H+  (CCO-CYTOSOL)
   Genes: (Rv2939) or (MMAR_1768)

4684. RXN-16248, EC 3.2.1.40
   naringin + H2O => prunin + beta-L-rhamnopyranose  (CCO-CYTOSOL)
   Genes: G-43842

4685. NAD transport, nuclear through pores
   NAD+ [CCO-EXTRACELLULAR] => NAD+ [CCO-PERI-BAC]

4686. RXN-9881
   1,2,3-trichlorobenzene + oxygen + NADH + H+ => 1,2,3-trichlorobenzene dihydrodiol + NAD+  (CCO-CYTOSOL)
   Genes: G-10977 and G-10976 and G-10978 and G-10979

4687. RXN-9882
   1,2,3-trichlorobenzene dihydrodiol + NAD+ <=> 3,4,5-trichlorocatechol + NADH + 2 H+  (CCO-CYTOSOL)
   Genes: G-10987

4688. 4.2.1.98-RXN
   16-alpha-hydroxyprogesterone <=> H2O + 16-dehydroprogesterone  (CCO-CYTOSOL)

4689. alpha-D-galactosidase, EC 3.2.1.22
   an alpha-D-galactoside + H2O => alpha-D-galactose + a non galactosylated galactose acceptor  (CCO-CYTOSOL)
   Genes: (G-17986) or (HS02389)

4690. RXN-8845, EC 3.5.1.120
   (2Z,4E)-2-aminomuconate + H2O <=> (2Z,4E)-2-hydroxyhexa-2,4-dienedioate + ammonium  (CCO-CYTOSOL)
   Genes: G-10155

4691. RXN-12354
   (2Z,4E)-2-hydroxyhexa-2,4-dienedioate => 4-oxalocrotonate  (CCO-CYTOSOL)

4692. 3-ACI-NITROPROPANOATE-OXIDASE-RXN, EC 1.7.3.5
   3-aci-nitropropanoate + oxygen + H2O => 3-oxopropanoate + nitrite + hydrogen peroxide  (CCO-CYTOSOL)

4693. 3-Oxopropanoate hydro-lyase, EC 4.2.1.27
   3-oxopropanoate <=> H2O + propynoate  (CCO-CYTOSOL)

4694. 2-Propyn-1-al:NAD+ oxidoreductase, EC 1.2.1.3
   prop-2-ynal + NAD+ + H2O <=> propynoate + NADH + 2 H+  (CCO-CYTOSOL)

4695. RXN-14876, EC 5.5.1.23
   auraviketone <=> methyl nogalonate  (CCO-CYTOSOL)
   Genes: G-17690

4696. R09328, EC 5.5.1.26
   nogalaviketone <=> methyl nogalonate  (CCO-CYTOSOL)

4697. RXN-17268
   C32-carboxyphthiodiolenone + H+ <=> C31-phthiodiolenone A + CO2  (CCO-CYTOSOL)

4698. RXN-17230
   C31-phthiodiolenone A + NADPH + H+ => C31-phthiodiolone A + NADP+  (CCO-CYTOSOL)
   Genes: (G-44333) or (Rv2953)

4699. RXN-17223
   C31-phthiodiolone A + NADPH + H+ => C31-phthiotriol + NADP+  (CCO-CYTOSOL)
   Genes: Rv2951c

4700. 2-sulfo-L-iduronate 2-sulfatase, EC 3.1.6.13
   [dermatan-sulfate]-2-O-sulfo-alpha-L-iduronate + H2O => [dermatan]-alpha-L-iduronate + sulfate + 2 H+  (CCO-CYTOSOL)
   Genes: HS00286

4701. (2E,6E)-farnesyl-diphosphate diphosphate-lyase (cyclizing, alpha-copaene-forming), EC 4.2.3.133
   (2E,6E)-farnesyl diphosphate => alpha-copaene + diphosphate  (CCO-CYTOSOL)
   Genes: (AG4) or (AG5) or (AT5G23960)

4702. RXN66-497, EC 3.3.2.-
   5,6-epoxy,18R-hydroxy-icosapentaenoate + H2O <=> resolvin E1  (CCO-CYTOSOL)
   Genes: HS03372

4703. RXN0-6720
   3-hydroxy-5-phosphonooxypentane-2,4-dione + H2O <=> 3,4,4-trihydroxy-5-phosphonooxypentan-2-one  (CCO-CYTOSOL)
   Genes: b1518

4704. RXN-17714
   2-(hydroxylamino)benzoyloctanoate <=> 2-n-heptyl-4-hydroxyquinoline-N-oxide + H2O  (CCO-CYTOSOL)
   Genes: PA0998 and PA0997

4705. RXN-17715, EC 2.3.1.230
   octanoyl-CoA + 2-(hydroxylamino)benzoylacetate + H+ <=> 2-n-heptyl-4-hydroxyquinoline-N-oxide + coenzyme A + CO2 + H2O  (CCO-CYTOSOL)
   Genes: PA0998 and PA0997

4706. RXN-12642, EC 1.1.1.102
   sphinganine (C20) + NADP+ <=> 3-dehydrosphinganine (C20) + NADPH + H+  (CCO-CYTOSOL)
   Genes: AT3G06060

4707. RXN-14473[CCO-PERI-BAC]-DIMP/WATER//DEOXYINOSINE/Pi.42., EC 3.1.3.31
   dIMP + H2O => 2'-deoxyinosine + phosphate  (CCO-PERI-BAC)
   Genes: b4055

4708. RXN-14473[CCO-PERI-BAC]-CPD-12503/WATER//CPD-12504/Pi.44., EC 3.1.3.31
   mizoribine 5'-monophosphate + H2O => mizoribine + phosphate  (CCO-PERI-BAC)
   Genes: b4055

4709. RXN-14473[CCO-CYTOSOL]-CPD-12503/WATER//CPD-12504/Pi.43., EC 3.1.3.31
   mizoribine 5'-monophosphate + H2O => mizoribine + phosphate  (CCO-CYTOSOL)

4710. 1.10.1.1-RXN
   (+/-)-trans-acenaphthene-1,2-diol + 2 NADP+ <=> acenaphthenequinone + 2 NADPH + 2 H+  (CCO-CYTOSOL)

4711. RXN-9396, EC 1.14.13.105
   (+)-dihydrocarvone + NADPH + H+ + oxygen => (3R,6R)-6-isopropenyl-3-methyloxepan-2-one + NADP+ + H2O  (CCO-CYTOSOL)

4712. NADPH:hydrogen-peroxide oxidoreductase, EC 1.11.1.2
   H+ + hydrogen peroxide + NADPH <=> 2 H2O + NADP+  (CCO-CYTOSOL)

4713. Potassium uptake
   K+ [CCO-EXTRACELLULAR] => K+ [CCO-CYTOSOL]
   Genes: G-11125

4714. RXN0-7000, EC 1.14.13.-
   a [protein chain elongation factor EF-P]-L-lysine34 + oxygen + NADPH + H+ => a [protein chain elongation factor EF-P]-5-hydroxy-L-lysine34 + H2O + NADP+  (CCO-CYTOSOL)
   Genes: b2326

4715. 16S rRNA (uracil1498-N3)-methyltransferase, EC 2.1.1.313
   S-adenosyl-L-methionine + a uracil2634 in 25S rRNA => S-adenosyl-L-homocysteine + an N3-methyluracil2634 in 25S rRNA + H+  (CCO-CYTOSOL)
   Genes: YIL096C

4716. UDPglucose:13-hydroxydocosanoate 13-beta-D-glucosyltransferase, EC 2.4.1.158
   UDP-alpha-D-glucose + 13-hydroxydocosanoate => 13-beta-D-glucosyloxydocosanoate + UDP + H+  (CCO-CYTOSOL)

4717. 13-beta-D-GLUCOSYLOXYDOCOSANOATE-TRANS-GLUCOSE, EC 2.4.1.158
   UDP-alpha-D-glucose + 13-beta-D-glucosyloxydocosanoate => sophorosyloxydocosanoate + UDP + H+  (CCO-CYTOSOL)
   Genes: () or (G-34480)

4718. RXN-14514, EC 3.1.3.-
   cysteamine S-phosphate + H2O => cysteamine + phosphate  (CCO-PERI-BAC)
   Genes: b0383

4719. ADNt2r
   adenosine [CCO-EXTRACELLULAR] + H+ [CCO-EXTRACELLULAR] => adenosine [CCO-CYTOSOL] + H+ [CCO-CYTOSOL]
   Genes: G-11271

4720. RXN-16842, EC 2.3.1.-
   3,5,7,9,11,13,15,17,19-nonaoxohenicosanoate + 4 H+ + 3 NADPH + oxygen <=> homo-UWM6 + CO2 + 5 H2O + 3 NADP+  (CCO-CYTOSOL)

4721. RXN-16844, EC 4.2.1.-
   homo-UWM6 <=> homo-prejadomycin + H2O  (CCO-CYTOSOL)

4722. RXN-11182-CPDQT-273/WATER//CPD-12140/ALPHA-GLUCOSE.41., EC 3.2.1.147
   3-butenylglucosinolate + H2O => 3-butenyl-thiohydroximate-O-sulfate + alpha-D-glucopyranose  (CCO-CYTOSOL)

4723. RXN-11182-CPDQT-273/WATER//CPD-12140/GLC.31., EC 3.2.1.147
   3-butenylglucosinolate + H2O => 3-butenyl-thiohydroximate-O-sulfate + beta-D-glucopyranose  (CCO-CYTOSOL)

4724. RXN-11182, EC 3.2.1.147
   3-butenylglucosinolate + H2O => 3-butenyl-thiohydroximate-O-sulfate + D-glucopyranose  (CCO-CYTOSOL)

4725. RXN0-7046, EC 3.1.2.-
   3-hydroxybenzoyl-CoA + H2O => 3-hydroxybenzoate + coenzyme A + H+  (CCO-CYTOSOL)
   Genes: b0597

4726. paromamine glucosyltransferase, EC 2.4.1.301
   UDP-alpha-D-glucose + paromamine => 3''-deamino-3''-hydroxykanamycin C + UDP + H+  (CCO-CYTOSOL)
   Genes: G-15009

4727. Malate transport via diffusion (extracellular to periplasm)
   (S)-malate [CCO-CHLOR-STR] => (S)-malate [CCO-CYTOSOL]

4728. 1,1'-dihydroxy-1,1',2,2'-tetrahydrolycopene hydro-lyase (1-hydroxy-1,2-dihydrolycopene-forming), EC 4.2.1.131
   1,1'-dihydroxy-1,1',2,2'-tetrahydrolycopene <=> rhodopin + H2O  (CCO-CYTOSOL)
   Genes: G-12167

4729. rxn03873, EC 3.7.1.21
   6-oxocyclohex-1-ene-1-carbonyl-CoA + 2 H2O <=> H+ + 3-hydroxypimeloyl-CoA  (CCO-CYTOSOL)
   Genes: (SYN_01654) or (G-241)

4730. RXN-17797, EC 1.1.1.35
   (2E,5Z)-dodecenoyl-CoA + H2O => (S)-3-hydroxy-(5Z)-dodecenoyl-CoA  (CCO-CYTOSOL)
   Genes: () or () or () or (G-9338) or (AT4G29010) or (HS03720) or (HS05132) or (b2341) or (b3846)

4731. RXN-17798, EC 1.1.1.35
   (S)-3-hydroxy-(5Z)-dodecenoyl-CoA + NAD+ => 3-oxo-(5Z)-dodecenoyl-CoA + NADH + H+  (CCO-CYTOSOL)
   Genes: (b3846) or (b2341)

4732. RXN-17799, EC 2.3.1.16
   3-oxo-(5Z)-dodecenoyl-CoA + coenzyme A => acetyl-CoA + 3-cis-decenoyl-CoA  (CCO-CYTOSOL)
   Genes: (b3845) or (b2342)

4733. 3.1.2.19-RXN-CPD-14925/WATER//CPD-17126/CO-A/PROTON.39.
   3-cis-decenoyl-CoA + H2O => cis-3,4-dehydrodecanoate + coenzyme A + H+  (CCO-CYTOSOL)
   Genes: () or (G-9360) or (b0452) or (b1253)

4734. RXN-14557, EC 2.4.1.304
   UDP-alpha-D-galactose + N-acetyl-alpha-D-glucosaminyl-diphospho-ditrans,octacis-undecaprenol <=> H+ + beta-D-galactosyl-(1->4)-N-acetyl-alpha-D-glucosaminyl-diphospho-ditrans,octacis-undecaprenol + UDP  (CCO-CYTOSOL)

4735. 1.14.13.63-RXN-3-HYDROXYPHENYLACETATE/NADH/OXYGEN-MOLECULE/PROTON//HOMOGENTISATE/NAD/WATER.76.
   3-hydroxyphenylacetate + NADH + oxygen + H+ => homogentisate + NAD+ + H2O  (CCO-CYTOSOL)

4736. 1.14.13.63-RXN-3-HYDROXYPHENYLACETATE/NADPH/OXYGEN-MOLECULE/PROTON//HOMOGENTISATE/NADP/WATER.78.
   3-hydroxyphenylacetate + NADPH + oxygen + H+ => homogentisate + NADP+ + H2O  (CCO-CYTOSOL)

4737. RXN0-7167
   S-adenosyl-L-methionine + a 5-(carboxymethoxy)uridine34 in tRNA => S-adenosyl-L-homocysteine + a 5-(methoxycarbonylmethoxy)uridine34 in tRNA  (CCO-CYTOSOL)
   Genes: b0921

4738. RXN0-7168
   S-adenosyl-L-methionine + a 5-(methoxycarbonylmethoxy)uridine34 in tRNA => S-adenosyl-L-homocysteine + a 5-(methoxycarbonylmethoxy)-2'-O-methyluridine34 in tRNA + H+  (CCO-CYTOSOL)
   Genes: b3606

4739. RXN-14580-CPD-15441/WATER//CPD-15447/CPD-18461/ALPHA-GLUCOSE.51., EC 3.2.1.194
   ginsenoside Rf + 2 H2O => protopanaxatriol + beta-L-idopyranose + alpha-D-glucopyranose  (CCO-CYTOSOL)

4740. RXN-14580-CPD-15441/WATER//CPD-15447/CPD-18461/GLC.41., EC 3.2.1.194
   ginsenoside Rf + 2 H2O => protopanaxatriol + beta-L-idopyranose + beta-D-glucopyranose  (CCO-CYTOSOL)

4741. RXN-14580-CPD-15441/WATER//CPD-15447/CPD-18461/Glucopyranose.51., EC 3.2.1.194
   ginsenoside Rf + 2 H2O => protopanaxatriol + beta-L-idopyranose + D-glucopyranose  (CCO-CYTOSOL)

4742. RXN-14580-CPD-15441/WATER//CPD-15447/CPD-16933/ALPHA-GLUCOSE.51., EC 3.2.1.194
   ginsenoside Rf + 2 H2O => protopanaxatriol + alpha-D-allofuranose + alpha-D-glucopyranose  (CCO-CYTOSOL)

4743. RXN-14580-CPD-15441/WATER//CPD-15447/CPD-16933/GLC.41., EC 3.2.1.194
   ginsenoside Rf + 2 H2O => protopanaxatriol + alpha-D-allofuranose + beta-D-glucopyranose  (CCO-CYTOSOL)

4744. RXN-14580-CPD-15441/WATER//CPD-15447/CPD-16933/Glucopyranose.51., EC 3.2.1.194
   ginsenoside Rf + 2 H2O => protopanaxatriol + alpha-D-allofuranose + D-glucopyranose  (CCO-CYTOSOL)

4745. RXN-14580-CPD-15441/WATER//CPD-15447/CPD-16934/ALPHA-GLUCOSE.51., EC 3.2.1.194
   ginsenoside Rf + 2 H2O => protopanaxatriol + beta-D-allofuranose + alpha-D-glucopyranose  (CCO-CYTOSOL)

4746. RXN-14580-CPD-15441/WATER//CPD-15447/CPD-16934/GLC.41., EC 3.2.1.194
   ginsenoside Rf + 2 H2O => protopanaxatriol + beta-D-allofuranose + beta-D-glucopyranose  (CCO-CYTOSOL)

4747. RXN-14580-CPD-15441/WATER//CPD-15447/CPD-16934/Glucopyranose.51., EC 3.2.1.194
   ginsenoside Rf + 2 H2O => protopanaxatriol + beta-D-allofuranose + D-glucopyranose  (CCO-CYTOSOL)

4748. RXN-14580-CPD-15441/WATER//CPD-15447/CPD-15627/ALPHA-GLUCOSE.51., EC 3.2.1.194
   ginsenoside Rf + 2 H2O => protopanaxatriol + alpha-D-allopyranose + alpha-D-glucopyranose  (CCO-CYTOSOL)

4749. RXN-14580-CPD-15441/WATER//CPD-15447/CPD-15627/GLC.41., EC 3.2.1.194
   ginsenoside Rf + 2 H2O => protopanaxatriol + alpha-D-allopyranose + beta-D-glucopyranose  (CCO-CYTOSOL)

4750. RXN-14580-CPD-15441/WATER//CPD-15447/CPD-15627/Glucopyranose.51., EC 3.2.1.194
   ginsenoside Rf + 2 H2O => protopanaxatriol + alpha-D-allopyranose + D-glucopyranose  (CCO-CYTOSOL)

4751. RXN-14580-CPD-15441/WATER//CPD-15447/CPD-15628/ALPHA-GLUCOSE.51., EC 3.2.1.194
   ginsenoside Rf + 2 H2O => protopanaxatriol + beta-D-allopyranose + alpha-D-glucopyranose  (CCO-CYTOSOL)

4752. RXN-14580-CPD-15441/WATER//CPD-15447/CPD-15628/GLC.41., EC 3.2.1.194
   ginsenoside Rf + 2 H2O => protopanaxatriol + beta-D-allopyranose + beta-D-glucopyranose  (CCO-CYTOSOL)

4753. RXN-14580-CPD-15441/WATER//CPD-15447/CPD-15628/Glucopyranose.51., EC 3.2.1.194
   ginsenoside Rf + 2 H2O => protopanaxatriol + beta-D-allopyranose + D-glucopyranose  (CCO-CYTOSOL)

4754. RXN-14580-CPD-15441/WATER//CPD-15447/CPD-15629/ALPHA-GLUCOSE.51., EC 3.2.1.194
   ginsenoside Rf + 2 H2O => protopanaxatriol + aldehydo-D-allose + alpha-D-glucopyranose  (CCO-CYTOSOL)

4755. RXN-14580-CPD-15441/WATER//CPD-15447/CPD-15629/GLC.41., EC 3.2.1.194
   ginsenoside Rf + 2 H2O => protopanaxatriol + aldehydo-D-allose + beta-D-glucopyranose  (CCO-CYTOSOL)

4756. RXN-14580-CPD-15441/WATER//CPD-15447/CPD-15629/Glucopyranose.51., EC 3.2.1.194
   ginsenoside Rf + 2 H2O => protopanaxatriol + aldehydo-D-allose + D-glucopyranose  (CCO-CYTOSOL)

4757. RXN-14580-CPD-15441/WATER//CPD-15447/CPD-15761/ALPHA-GLUCOSE.51., EC 3.2.1.194
   ginsenoside Rf + 2 H2O => protopanaxatriol + beta-D-altrose + alpha-D-glucopyranose  (CCO-CYTOSOL)

4758. RXN-14580-CPD-15441/WATER//CPD-15447/CPD-15761/GLC.41., EC 3.2.1.194
   ginsenoside Rf + 2 H2O => protopanaxatriol + beta-D-altrose + beta-D-glucopyranose  (CCO-CYTOSOL)

4759. RXN-14580-CPD-15441/WATER//CPD-15447/CPD-15761/Glucopyranose.51., EC 3.2.1.194
   ginsenoside Rf + 2 H2O => protopanaxatriol + beta-D-altrose + D-glucopyranose  (CCO-CYTOSOL)

4760. RXN-14580-CPD-15441/WATER//CPD-15447/CPD-15762/ALPHA-GLUCOSE.51., EC 3.2.1.194
   ginsenoside Rf + 2 H2O => protopanaxatriol + alpha-D-altrose + alpha-D-glucopyranose  (CCO-CYTOSOL)

4761. RXN-14580-CPD-15441/WATER//CPD-15447/CPD-15762/GLC.41., EC 3.2.1.194
   ginsenoside Rf + 2 H2O => protopanaxatriol + alpha-D-altrose + beta-D-glucopyranose  (CCO-CYTOSOL)

4762. RXN-14580-CPD-15441/WATER//CPD-15447/CPD-15762/Glucopyranose.51., EC 3.2.1.194
   ginsenoside Rf + 2 H2O => protopanaxatriol + alpha-D-altrose + D-glucopyranose  (CCO-CYTOSOL)

4763. RXN-14580-CPD-15441/WATER//CPD-15447/ALTROSE/ALPHA-GLUCOSE.49., EC 3.2.1.194
   ginsenoside Rf + 2 H2O => protopanaxatriol + aldehydo-D-altrose + alpha-D-glucopyranose  (CCO-CYTOSOL)

4764. RXN-14580-CPD-15441/WATER//CPD-15447/ALTROSE/GLC.39., EC 3.2.1.194
   ginsenoside Rf + 2 H2O => protopanaxatriol + aldehydo-D-altrose + beta-D-glucopyranose  (CCO-CYTOSOL)

4765. RXN-14580-CPD-15441/WATER//CPD-15447/ALTROSE/Glucopyranose.49., EC 3.2.1.194
   ginsenoside Rf + 2 H2O => protopanaxatriol + aldehydo-D-altrose + D-glucopyranose  (CCO-CYTOSOL)

4766. RXN-14580-CPD-15441/WATER//CPD-15447/CPD-15757/ALPHA-GLUCOSE.51., EC 3.2.1.194
   ginsenoside Rf + 2 H2O => protopanaxatriol + beta-D-idopyranose + alpha-D-glucopyranose  (CCO-CYTOSOL)

4767. RXN-14580-CPD-15441/WATER//CPD-15447/CPD-15757/GLC.41., EC 3.2.1.194
   ginsenoside Rf + 2 H2O => protopanaxatriol + beta-D-idopyranose + beta-D-glucopyranose  (CCO-CYTOSOL)

4768. RXN-14580-CPD-15441/WATER//CPD-15447/CPD-15757/Glucopyranose.51., EC 3.2.1.194
   ginsenoside Rf + 2 H2O => protopanaxatriol + beta-D-idopyranose + D-glucopyranose  (CCO-CYTOSOL)

4769. RXN-14580-CPD-15441/WATER//CPD-15447/CPD-15758/ALPHA-GLUCOSE.51., EC 3.2.1.194
   ginsenoside Rf + 2 H2O => protopanaxatriol + alpha-D-idopyranose + alpha-D-glucopyranose  (CCO-CYTOSOL)

4770. RXN-14580-CPD-15441/WATER//CPD-15447/CPD-15758/GLC.41., EC 3.2.1.194
   ginsenoside Rf + 2 H2O => protopanaxatriol + alpha-D-idopyranose + beta-D-glucopyranose  (CCO-CYTOSOL)

4771. RXN-14580-CPD-15441/WATER//CPD-15447/CPD-15758/Glucopyranose.51., EC 3.2.1.194
   ginsenoside Rf + 2 H2O => protopanaxatriol + alpha-D-idopyranose + D-glucopyranose  (CCO-CYTOSOL)

4772. RXN-14580-CPD-15441/WATER//CPD-15447/CPD-15756/ALPHA-GLUCOSE.51., EC 3.2.1.194
   ginsenoside Rf + 2 H2O => protopanaxatriol + aldehydo-D-idose + alpha-D-glucopyranose  (CCO-CYTOSOL)

4773. RXN-14580-CPD-15441/WATER//CPD-15447/CPD-15756/GLC.41., EC 3.2.1.194
   ginsenoside Rf + 2 H2O => protopanaxatriol + aldehydo-D-idose + beta-D-glucopyranose  (CCO-CYTOSOL)

4774. RXN-14580-CPD-15441/WATER//CPD-15447/CPD-15756/Glucopyranose.51., EC 3.2.1.194
   ginsenoside Rf + 2 H2O => protopanaxatriol + aldehydo-D-idose + D-glucopyranose  (CCO-CYTOSOL)

4775. RXN-14580-CPD-15441/WATER//CPD-15447/Alpha-D-Talose/ALPHA-GLUCOSE.56., EC 3.2.1.194
   ginsenoside Rf + 2 H2O => protopanaxatriol + alpha-D-talose + alpha-D-glucopyranose  (CCO-CYTOSOL)

4776. RXN-14849-Alpha-D-Talose//CPD-15760.26.
   alpha-D-talose <=> aldehydo-D-talose  (CCO-CYTOSOL)

4777. RXN-14849-CPD-15759//CPD-15760.21.
   beta-D-talose <=> aldehydo-D-talose  (CCO-CYTOSOL)

4778. RXN-14849
   D-talopyranose <=> aldehydo-D-talose  (CCO-CYTOSOL)

4779. RXN-14580-CPD-15441/WATER//CPD-15447/Alpha-D-Talose/GLC.46., EC 3.2.1.194
   ginsenoside Rf + 2 H2O => protopanaxatriol + alpha-D-talose + beta-D-glucopyranose  (CCO-CYTOSOL)

4780. RXN-14580-CPD-15441/WATER//CPD-15447/Alpha-D-Talose/Glucopyranose.56., EC 3.2.1.194
   ginsenoside Rf + 2 H2O => protopanaxatriol + alpha-D-talose + D-glucopyranose  (CCO-CYTOSOL)

4781. RXN-14580-CPD-15441/WATER//CPD-15447/CPD-15759/ALPHA-GLUCOSE.51., EC 3.2.1.194
   ginsenoside Rf + 2 H2O => protopanaxatriol + beta-D-talose + alpha-D-glucopyranose  (CCO-CYTOSOL)

4782. RXN-14580-CPD-15441/WATER//CPD-15447/CPD-15759/GLC.41., EC 3.2.1.194
   ginsenoside Rf + 2 H2O => protopanaxatriol + beta-D-talose + beta-D-glucopyranose  (CCO-CYTOSOL)

4783. RXN-14580-CPD-15441/WATER//CPD-15447/CPD-15759/Glucopyranose.51., EC 3.2.1.194
   ginsenoside Rf + 2 H2O => protopanaxatriol + beta-D-talose + D-glucopyranose  (CCO-CYTOSOL)